Published model iJR904: Secondary transporters
Organism: Escherichia coli str. K-12 substr. MG1655
1 reaction and 1 gene.
The model file names no subsystems; reactions are grouped by the subsystem or pathway that their identifiers have in BiGG, VMH, KEGG or MetaCyc, so a group may be only a fragment of its pathway.

1. 2-dehydro-3-deoxy-D-gluconate transport via proton symport, reversible (DDGLCNt2r)
   2-Dehydro-3-deoxy-D-gluconate [extraorganism] + H+ [extraorganism] <-> 2-Dehydro-3-deoxy-D-gluconate [cytosol] + H+ [cytosol]
   Genes: kdgT